AGORA 1.03 Corynebacterium tuberculostearicum SK141: Heme synthesis
Organism: Corynebacterium tuberculostearicum SK141
10 reactions and 9 genes.

1. glutamate-1-semialdehyde aminotransferase, EC 5.4.3.8
   L-Glutamate 1-semialdehyde <=> 5-Amino-4-oxopentanoate  (cytosol)
   Genes: g.2253.peg.2039

2. Porphobilinogen Synthase, EC 4.2.1.24
   2 5-Amino-4-oxopentanoate => 2 H2O + H+ + Porphobilinogen  (cytosol)
   Genes: g.2253.peg.1318

3. Hydroxymethylbilane Synthase, EC 2.5.1.61, 4.3.1.8
   H2O + 4 Porphobilinogen => Hydroxymethylbilane + 4 Ammonium  (cytosol)
   Genes: g.2253.peg.1107

4. Uroporphyrinogen-Iii Synthase, EC 4.2.1.75
   Hydroxymethylbilane => H2O + Uroporphyrinogen III  (cytosol)
   Genes: g.2253.peg.1098

5. Uroporphyrinogen Decarboxylase (Uroporphyrinogen Iii), EC 4.1.1.37
   4 H+ + Uroporphyrinogen III => 4 CO2 + Coproporphyrinogen III  (cytosol)
   Genes: g.2253.peg.1812

6. Coproporphyrinogen Oxidase (O2 Required), EC 1.3.3.3
   Coproporphyrinogen III + 2 H+ + O2 => 2 CO2 + 2 H2O + Protoporphyrinogen IX  (cytosol)
   Genes: g.2253.peg.1179

7. protoporphyrin hydrolase
   3 O2 + 2 Protoporphyrinogen IX => 6 H2O + 2 Protoporphyrin  (cytosol)
   Genes: g.2253.peg.1020

8. Ferrochelatase, Cytosol
   Fe2+ + Protoporphyrin => 2 H+ + Protoheme  (cytosol)
   Genes: g.2253.peg.328

9. Heme O synthase, EC 2.5.1.-
   Farnesyl diphosphate + H2O + Protoheme => Heme O + Diphosphate  (cytosol)
   Genes: g.2253.peg.26

10. uroporphyrinogen decarboxylase (uroporphyrinogen I)
   UroporphyrinogenI + 4 H+ => 4 CO2 + Coproporphyrinogen I  (cytosol)
   Genes: g.2253.peg.1812

Genes: g.2253.peg.1179, g.2253.peg.328, g.2253.peg.2039, g.2253.peg.26, g.2253.peg.1107, g.2253.peg.1318, g.2253.peg.1020, g.2253.peg.1098, g.2253.peg.1812